filtered-Reactions.tbl (DriesClose/Validation-PaRMMoSaHN): 10-trans-heptadecenoyl-CoA degradation (reductase-dependent, yeast)
Organism: an organism or community that the file does not name
19 reactions and 2 genes.

1. Succinyl-CoA:acetyl-CoA C-acyltransferase (rxn00598_c0), EC 2.3.1.9, 2.3.1.16
   CoA + 3-Oxoadipyl-CoA → Acetyl-CoA + Succinyl-CoA  (cytosol)
   Genes: KDHFCO_04870 or KDHFCO_10185

2. acetyl-CoA:propanoyl-CoA 2-C-acetyltransferase (rxn00676_c0), EC 2.3.1.9, 2.3.1.16
   Acetyl-CoA + Propionyl-CoA ⇌ CoA + 2-Methylacetoacetyl-CoA  (cytosol)
   Genes: KDHFCO_04870 or KDHFCO_10185

3. butanoyl-CoA:acetyl-CoA C-butanoyltransferase (rxn00874_c0), EC 2.3.1.9, 2.3.1.16
   Acetyl-CoA + Butyryl-CoA ⇌ CoA + 3-Oxohexanoyl-CoA  (cytosol)
   Genes: KDHFCO_04870 or KDHFCO_10185

4. Octanoyl-CoA:acetyl-CoA C-acyltransferase (rxn02680_c0), EC 2.3.1.9, 2.3.1.16
   Acetyl-CoA + Octanoyl-CoA ⇌ CoA + 3-Oxodecanoyl-CoA  (cytosol)
   Genes: KDHFCO_04870 or KDHFCO_10185

5. myristoyl-CoA:acetylCoA C-myristoyltransferase (rxn02804_c0), EC 2.3.1.9, 2.3.1.16
   Acetyl-CoA + Myristoyl-CoA ⇌ CoA + 3-Oxopalmitoyl-CoA  (cytosol)
   Genes: KDHFCO_04870 or KDHFCO_10185

6. Decanoyl-CoA:acetyl-CoA C-acyltransferase (rxn03243_c0), EC 2.3.1.9, 2.3.1.16
   Acetyl-CoA + Decanoyl-CoA ⇌ CoA + 3-Oxododecanoyl-CoA  (cytosol)
   Genes: KDHFCO_04870 or KDHFCO_10185

7. Hexanoyl-CoA:acetyl-CoA C-acyltransferase (rxn03248_c0), EC 2.3.1.9, 2.3.1.16
   Acetyl-CoA + Hexanoyl-CoA ⇌ CoA + 3-Oxooctanoyl-CoA  (cytosol)
   Genes: KDHFCO_04870 or KDHFCO_10185

8. rxn03796 (rxn03796_c0), EC 2.3.1.9, 2.3.1.16
   CoA + Benzoyl acetyl-CoA ⇌ H+ + Acetyl-CoA + Benzoyl-CoA  (cytosol)
   Genes: KDHFCO_04870 or KDHFCO_10185

9. Acyl-CoA:acetyl-CoA C-acyltransferase (rxn05831_c0), EC 2.3.1.9, 2.3.1.16
   Acetyl-CoA + Acyl-CoA ⇌ CoA + 3-Oxoacyl-CoA  (cytosol)
   Genes: KDHFCO_04870 or KDHFCO_10185

10. Lauroyl-CoA:acetyl-CoA C-acyltransferase (rxn06510_c0), EC 2.3.1.9, 2.3.1.16
   Acetyl-CoA + Lauroyl-CoA ⇌ CoA + 3-Oxotetradecanoyl-CoA  (cytosol)
   Genes: KDHFCO_04870 or KDHFCO_10185

11. rxn07681 (rxn07681_c0), EC 2.3.1.9, 2.3.1.16
   Acetyl-CoA + OPC6-CoA ⇌ CoA + 3-Oxo-OPC8-CoA  (cytosol)
   Genes: KDHFCO_04870 or KDHFCO_10185

12. rxn07685 (rxn07685_c0), EC 2.3.1.9, 2.3.1.16
   Acetyl-CoA + OPC4-CoA ⇌ CoA + 3-Oxo-OPC6-CoA  (cytosol)
   Genes: KDHFCO_04870 or KDHFCO_10185

13. rxn07689 (rxn07689_c0), EC 2.3.1.9, 2.3.1.16
   Acetyl-CoA + (+)-7-Isojasmonic acid CoA ⇌ CoA + 3-Oxo-OPC4-CoA  (cytosol)
   Genes: KDHFCO_04870 or KDHFCO_10185

14. rxn07727 (rxn07727_c0), EC 2.3.1.9, 2.3.1.16
   Acetyl-CoA + (4Z,7Z,10Z,13Z,16Z,19Z)-Docosahexaenoyl-CoA ⇌ CoA + (6Z,9Z,12Z,15Z,18Z,21Z)-3-Oxotetracosahexa-6,9,12,15,18,21-enoyl-CoA  (cytosol)
   Genes: KDHFCO_04870 or KDHFCO_10185

15. rxn07743 (rxn07743_c0), EC 2.3.1.9, 2.3.1.16
   Acetyl-CoA + (4Z,7Z,10Z,13Z,16Z)-Docosapentaenoyl-CoA ⇌ CoA + (6Z,9Z,12Z,15Z,18Z)-3-Oxotetracosapenta-6,9,12,15,18-enoyl-CoA  (cytosol)
   Genes: KDHFCO_04870 or KDHFCO_10185

16. 7-methyl-3-oxo-6-octenoyl-CoA:acetyl-CoA C-acyltransferase (rxn07880_c0), EC 2.3.1.9, 2.3.1.16
   CoA + 7-Methyl-3-oxo-6-octenoyl-CoA ⇌ Acetyl-CoA + 5-Methylhex-4-enoyl-CoA  (cytosol)
   Genes: KDHFCO_04870 or KDHFCO_10185

17. 3-methylcrotonyl-CoA:acetyl-CoA C-acyltransferase (rxn07884_c0), EC 2.3.1.9, 2.3.1.16
   CoA + 5-Methyl-3-oxo-4-hexenoyl-CoA ⇌ H+ + Acetyl-CoA + Dimethylacryloyl-CoA  (cytosol)
   Genes: KDHFCO_04870 or KDHFCO_10185

18. acetyl-CoA C-acyltransferase, putative / 3-ketoacyl-CoA thiolase, putative (rxn03288_c0), EC 2.3.1.9, 2.3.1.16
   CoA + 3alpha,7alpha-Dihydroxy-5beta-24-oxocholestanoyl-CoA → Propionyl-CoA + Chenodeoxyglycocholoyl-CoA  (cytosol)
   Genes: KDHFCO_04870 or KDHFCO_10185

19. 3-ketoacyl-CoA thiolase (rxn08767_c0), EC 2.3.1.9, 2.3.1.16
   CoA + 3-Oxostearoyl-CoA → H+ + Acetyl-CoA + Palmitoyl-CoA  (cytosol)
   Genes: KDHFCO_04870 or KDHFCO_10185